160404.0 (lanl/friendlyNets), a genome-scale metabolic model of Anaerotignum lactatifermentans: subsystems with one or two reactions
The model file names no subsystems; reactions are grouped by the subsystem or pathway that their identifiers have in BiGG, VMH, KEGG or MetaCyc, so a group may be only a fragment of its pathway.

Biosynthesis of siderophore group nonribosomal peptides
- H2O + Isochorismate -> Pyruvate + 2,3-Dihydroxy-2,3-dihydrobenzoate in the cytosol. Isochorismate pyruvate-hydrolase (EC 3.3.2.1), encoded by SHL12365.1.

S-adenosyl-L-methionine cycle I
- S-Ribosylhomocysteine -> Homocysteine + 4-5-dihydroxy-2-3-pentanedione in the cytosol. S-ribosylhomocysteine lyase (EC 4.4.1.21), encoded by SHJ72524.1.

(aminomethyl)phosphonate degradation
- H2O + PPi -> 2 Phosphate + H+ in the cytosol. diphosphate phosphohydrolase (EC 3.6.1.1), encoded by SHL47798.1.

Taurine and hypotaurine metabolism
- ATP + Acetate <-> Acetylphosphate + ADP in the cytosol. ATP:acetate phosphotransferase (EC 2.7.2.1, 2.7.2.15), encoded by SHL17994.1.
- Phosphate + Acetyl-CoA <-> CoA + Acetylphosphate in the cytosol. acetyl-CoA:phosphate acetyltransferase (EC 2.3.1.8), encoded by SHL18029.1.

Fructose and mannose metabolism
- ATP + D-fructose-1-phosphate -> ADP + H+ + D-fructose-1,6-bisphosphate in the cytosol. ATP:D-fructose-1-phosphate 6-phosphotransferase (EC 2.7.1.56), encoded by SHK93714.1.
- D-fructose-1-phosphate <-> D-Glyceraldehyde + Glycerone-phosphate in the cytosol. D-Fructose 1-phosphate D-glyceraldehyde-3-phosphate-lyase (EC 4.1.2.13), encoded by SHK18637.1.

Lipopolysaccharide biosynthesis
- D-Glycero-D-manno-heptose7-phosphate + ATP -> D-Glycero-D-manno-heptose1-7-bisphosphate + ADP + H+ in the cytosol. ATP:D-glycero-beta-D-manno-heptose 7-phosphate 1-phosphotransferase (EC 2.7.1.167), encoded by SHK29558.1 or SHK29558.1.
- D-Glycero-D-manno-heptose1-phosphate + ATP -> ADP-D-glycero-D-manno-heptose + PPi in the cytosol. ATP:D-glycero-beta-D-manno-heptose 1-phosphate adenylyltransferase (EC 2.7.7.70), encoded by SHK29558.1 or SHK29558.1.

poly(ribitol phosphate) wall teichoic acid biosynthesis I (B. subtilis)
- UDP-N-acetyl-D-mannosamine + Undecaprenyl diphospho N-acetyl-glucosamine <-> N-Acetyl-beta-D-mannosaminyl-1,4-N-acetyl-D- glucosaminyldiphosphoundecaprenol + UDP in the cytosol. UDP-N-acetyl-D-mannosamine:N-acetyl-beta-D-glucosaminyldiphosphoundecaprenol beta-1,4-N-acetylmannosaminyltransferase (EC 2.4.1.187), encoded by SHK42106.1.

L-lysine biosynthesis I
- L-Aspartate4-semialdehyde + Pyruvate -> Dihydrodipicolinate + 2 H2O + H+ in the cytosol. L-Aspartate-4-semialdehyde hydro-lyase (adding pyruvate and cyclizing) (EC 4.2.1.52), encoded by SHK67010.1.

Aminobenzoate degradation
- Benzamide + H2O -> Benzoate + NH3 in the cytosol. Acylamide aminohydrolase (EC 3.5.1.4), encoded by SHJ64128.1.
- 4-Nitrophenyl phosphate + H2O -> PNP + Phosphate in the cytosol. 4-Nitrophenyl phosphate phosphohydrolase (EC 3.1.3.1, 3.1.3.2, 3.1.3.41), encoded by SHK05848.1.

Lipoic acid metabolism
- Lipoate + ATP -> Lipoyl-AMP + PPi in the cytosol. ATP:lipoate adenylyltransferase (EC 2.7.7.63), encoded by SHJ90363.1.
- (R)-Lipoic acid + ATP -> PPi + Lipoyl-AMP in the cytosol. ATP:lipoate adenylyltransferase (EC 2.7.7.63), encoded by SHJ90363.1.

rubber biosynthesis
- Farnesyldiphosphate + Isopentenyldiphosphate -> trans,trans,cis-Geranylgeranyl diphosphate + PPi + H+ in the cytosol. Farnesyl diphosphate:Isopentenyl diphosphate farnesyl cistransferase (EC 2.5.1.-), encoded by SHK93882.1.

Butanoate metabolism
- Butanal + NADH + H+ <-> n-Butanol + NAD in the cytosol. rxn02527 (EC 1.1.1.-), encoded by SHK62626.1.
- ATP + CoA + Acetoacetate -> Acetoacetyl-CoA + PPi + AMP + H+ in the cytosol. Acetoacetate:CoA ligase (AMP-forming) (EC 6.2.1.16), encoded by SHK86176.1.

Glutathione metabolism
- Cys-Gly + H2O <-> Glycine + L-Cysteine in the cytosol. L-cysteinylglycine dipeptidase (EC 3.4.11.1, 3.4.11.2, 3.4.11.23), encoded by SHK36606.1.

ATP biosynthesis
- ADP [cytosol] + Phosphate [cytosol] + 4 H+ [extracellular space] <-> H2O [cytosol] + ATP [cytosol] + 3 H+ [cytosol]. F(1)-ATPase (EC 3.6.3.14, 7.1.2.2), encoded by SHJ94732.1 or SHJ94695.1 or (SHJ94540.1 and SHJ94566.1 and SHJ94503.1 and SHJ94612.1).

Tyrosine metabolism
- Acetoacetate + H+ + Fumarate <-> Fumarylacetoacetate + H2O in the cytosol. 4-fumarylacetoacetate fumarylhydrolase (EC 3.7.1.2), encoded by SHJ63292.1.

D-Alanine metabolism
- L-Alanine <-> D-Alanine in the cytosol. alanine racemase (EC 5.1.1.1), encoded by SHL28004.1.
- ATP + 2 D-Alanine -> ADP + Phosphate + H+ + Ala-Ala in the cytosol. D-AlanineD-Alanine ligase (ADP-forming) (EC 6.3.2.4), encoded by SHK67856.1 or SHL24832.1.

superpathway of methylglyoxal degradation
- D-Lactate + Ubiquinone-8 -> Pyruvate + Ubiquinol-8 in the cytosol. D-lactate dehydrogenase (EC 1.1.-.-, 1.1.2.4, 1.1.5.-), encoded by SHK70181.1.

aerobic respiration I (cytochrome c)
- NADH + H+ + Ubiquinone-8 -> NAD + Ubiquinol-8 in the cytosol. dihydronicotinamide adenine dinucleotide-coenzyme Q reductase (EC 1.6.5.2, 1.6.5.3, 1.6.5.9), encoded by SHJ55198.1.

Vitamin B6 metabolism
- 4-(Phosphonooxy)-threonine + H2O -> 4-Hydroxy-L-threonine + Phosphate in the cytosol. O-Phospho-4-hydroxy-L-threonine phospho-lyase (adding water) (EC 4.2.3.1), encoded by SHL11227.1.
- 2-Oxoglutarate + 4-(Phosphonooxy)-threonine <-> 2-Oxo-3-hydroxy-4-phosphobutanoate + L-Glutamate in the cytosol. O-Phospho-4-hydroxy-L-threonine:2-oxoglutarate aminotransferase (EC 2.6.1.52), encoded by SHJ80605.1.

acetoin degradation
- ACTN + NAD + CoA <-> NADH + Acetyl-CoA + H+ + Acetaldehyde in the cytosol. acetyl-CoA:acetoin O-acetyltransferase (EC 2.3.1.190), encoded by SHJ90497.1.

ophiobolin F biosynthesis
- Geranylgeranyl diphosphate + Isopentenyldiphosphate -> pendp + PPi + H+ in the cytosol. geranylgeranyl-diphosphate:isopentenyl-diphosphate transtransferase (EC 2.5.1.81), encoded by SHK10519.1.

Sulfur metabolism
- 3-phosphoadenylylsulfate + trdrd -> Adenosine 3-5-bisphosphate + H+ + Sulfite + trdox in the cytosol. adenosine 3',5'-bisphosphate,sulfite:oxidized-thioredoxin oxidoreductase (3'-phosphoadenosine-5'-phosphosulfate -forming) (EC 1.8.4.8), encoded by SHK68171.1.

enterobacterial common antigen biosynthesis
- UDP-N-acetylglucosamine + Undecaprenylphosphate <-> UMP + Undecaprenyl diphospho N-acetyl-glucosamine in the cytosol. UDP-N-acetyl-D-glucosamine:undecaprenyl-phosphate N-acetyl-D-glucosamine phosphotransferase (EC 2.7.8.33), encoded by SHJ56274.1.

Selenocompound metabolism
- Selenide + H2O + ATP -> Selenophosphate + Phosphate + AMP + 2 H+ in the cytosol. ATP:selenide, water phosphotransferase (EC 2.7.9.3), encoded by SHK76617.1.

Benzoate degradation
- 4-Carboxymuconolactone + H+ -> 3-oxoadipate-enol-lactone + CO2 in the cytosol. 4-Carboxymuconolactone carboxy-lyase (EC 4.1.1.44), encoded by SHK44921.1 or SHK44967.1.

L-methionine salvage from L-homocysteine
- S-Methyl-L-methionine + Homocysteine <-> 2 L-Methionine + H+ in the cytosol. S-methylmethionine homocysteine transmethylase (EC 2.1.1.10), encoded by SHK15600.1.

long-chain fatty acid activation
- ocdca + ATP + CoA -> PPi + AMP + H+ + strcoa in the cytosol. acyl-coenzyme A ligase (EC 6.2.1.3), encoded by SHK86176.1.
- Myristic acid + ATP + CoA -> PPi + AMP + H+ + Myristoyl-CoA in the cytosol. acyl-coenzyme A ligase (EC 6.2.1.3), encoded by SHK86176.1.

Styrene degradation
- Acrylamide + H2O -> Acrylate + NH3 in the cytosol. AMID5 (EC 3.5.1.4), encoded by SHJ64128.1.

beta-Alanine metabolism
- NADH + 2 H+ + beta-Alanine <-> 3-Aminopropanal + H2O + NAD in the cytosol. 3-aminopropanal:NAD+ oxidoreductase (EC 1.2.1.-, 1.2.1.19, 1.2.1.3), encoded by SHL54777.1.
- ATP + beta-Alanine + Pantoate -> PPi + AMP + 2 H+ + PAN in the cytosol. (R)-Pantoate:beta-alanine ligase (AMP-forming) (EC 6.3.2.1), encoded by SHJ94087.1.

Tryptophan metabolism
- Indole-3-acetamide + H2O -> Indoleacetate + NH3 in the cytosol. Indole-3-acetamide amidohydrolase (EC 3.5.1.4), encoded by SHJ64128.1.
- 2-Amino-3-carboxymuconate semialdehyde -> Quinolinate + H2O in the cytosol. rxn02989, no gene assigned.

sedoheptulose bisphosphate bypass
- ATP + Sedoheptulose7-phosphate -> ADP + H+ + Sedoheptulose 1,7-bisphosphate in the cytosol. ATP:Sedoheptulose 7-phosphate 1-phosphotransferase (EC 2.7.1.11), encoded by SHK15842.1.

base-degraded thiamine salvage
- (4-amino-2-methylpyrimidin-5-yl)methanaminium + H2O + H+ <-> NH3 + Toxopyrimidine in the cytosol. 4-amino-5-aminomethyl-2-methylpyrimidine aminohydrolase (EC 3.5.99.2), encoded by SHK69082.1.

thiazole biosynthesis II (aerobic bacteria)
- Adenylated-ThiS-Proteins + PPi -> ATP + C-terminal Gly-Gly residue in the cytosol. ATP:[ThiS] adenylyltransferase (EC 2.7.7.73, 2.7.7.M15), encoded by SHL45687.1.
- C-terminal Gly-Gly residue + 2 H2O + H+ + (2R,5Z)-4-methyl-5-[2-(phosphonatooxy)ethylidene]-2,5-dihydro-1,3-thiazole-2-carboxylate -> Iminoglycine + C-terminal Gly-NH-CH(2)-C(O)SH residue + 1-deoxy-D-xylulose5-phosphate in the cytosol. thiazole synthase (EC 2.8.1.10), encoded by SHL45641.1.

biotin biosynthesis II
- L-Lysine + 8-Amino-7-oxononanoate <-> Allysine + 7-8-Diaminononanoate in the cytosol. L-lysine:8-amino-7-oxononanoate aminotransferase (EC 2.6.1.105), encoded by SHJ52138.1.

thiazole biosynthesis I (facultative anaerobic bacteria)
- NADPH + S-Adenosyl-L-methionine + L-Tyrosine <-> p-Cresol + NADP + L-Methionine + 5'-Deoxyadenosine + Iminoglycine in the cytosol. rxn42709_c0 (EC 4.1.99.19), encoded by SHL45603.1.

pyruvate fermentation to acetate and lactate I
- NAD + CoA + Pyruvate -> NADH + CO2 + Acetyl-CoA in the cytosol. pyruvate:NAD+ 2-oxidoreductase (CoA-acetylating) (EC 1.2.1.-, 1.2.1.M10, 1.2.4.1), encoded by SHJ90466.1 or SHJ90423.1 or SHJ90392.1.

methylerythritol phosphate pathway I
- 1-Hydroxy-2-methyl-2-butenyl 4-diphosphate + Oxidized-flavodoxins + H2O <-> Reduced-flavodoxins + 2 H+ + 2-C-methyl-D-erythritol2-4-cyclodiphosphate in the cytosol. rxn43581_c0 (EC 1.17.7.3), encoded by SHJ74414.1.

Phosphonate and phosphinate metabolism
- (methyl)phosphonate + ATP -> RPnTP + Adenine in the cytosol. ATP:methylphosphonate 5-triphosphoribosyltransferase (EC 2.7.8.37), encoded by SHK39412.1 or SHK39582.1.
- H2O + RPnTP -> 1-O-(methylphosphinato)-5-O-phosphonato-alpha-D-ribofuranose + PPi + 2 H+ in the cytosol. RXN0-6733 (EC 3.6.1.63), encoded by SHK39455.1.

glycogen degradation I
- Phosphate + Maltotetraose -> Glucose-1-phosphate + Amylotriose in the cytosol. maltodextrin phosphorylase (EC 2.4.1.1), encoded by SHJ82367.1.

Lysine degradation
- 2-Oxo-6-aminocaproate -> delta1-Piperideine-2-carboxylate + H2O + H+ in the cytosol. 6-Amino-2-oxohexanoate cyclation, no gene assigned.

L-lysine degradation VII
- H2O2 + 2-Oxo-6-aminocaproate -> 5-Aminopentanoate + H2O + CO2 in the cytosol. RXN-8243, no gene assigned.

Fatty Acid Degradation
- 2 Acetyl-CoA -> CoA + Acetoacetyl-CoA in the cytosol. Acetyl-CoA:acetyl-CoA C-acetyltransferase (EC 2.3.1.9), no gene assigned.

Synthesis and degradation of ketone bodies
- H2O + Acetyl-CoA + Acetoacetyl-CoA -> HMG-CoA + CoA + H+ in the cytosol. acetyl-CoA:acetoacetyl-CoA C-acetyltransferase (thioester-hydrolysing, carboxymethyl-forming) (EC 2.3.3.10, 4.1.3.5), no gene assigned.

trehalose biosynthesis I
- UDP + Trehalose 6-phosphate -> UDP-glucose + D-glucose-6-phosphate in the cytosol. UDPglucose:D-glucose-6-phosphate 1-alpha-D-glucosyltransferase (EC 2.4.1.15), no gene assigned.

pyridoxal 5'-phosphate biosynthesis II
- L-Glutamine + ribose-5-phosphate + Glyceraldehyde3-phosphate -> 3 H2O + Phosphate + Pyridoxal phosphate + L-Glutamate + H+ in the cytosol. pyridoxal 5'-phosphate synthase (glutamine hydrolyzing) (EC 4.3.3.6), no gene assigned.

mixed acid fermentation
- Phosphate + Oxaloacetate -> Phosphoenolpyruvate + H2CO3 in the cytosol. phosphate:oxaloacetate carboxy-lyase (phosphorylating) (EC 4.1.1.31), no gene assigned.